bin_126 (David-Lee86/min-com-choc): assimilatory sulfate reduction III
Organism: an organism or community that the file does not name
3 reactions and 8 genes.

1. ATP:sulfate adenylyltransferase (SULFATE-ADENYLYLTRANS-RXN)
   H+ + sulfate + ATP => adenosine 5'-phosphosulfate + diphosphate  (cytosol)
   Genes: (bin_126_contig2_1276454_1277425_+) or (bin_126_contig2_1274724_1275518_+) or (bin_126_contig2_1275801_1276418_+) or (bin_126_contig2_1275547_1275714_+)

2. AMP,sulfite:thioredoxin-disulfide oxidoreductase (adenosine-5'-phosphosulfate-forming) (RXN-12019)
   adenosine 5'-phosphosulfate + a reduced thioredoxin => sulfite + AMP + an oxidized thioredoxin + 2 H+  (cytosol)
   Genes: bin_126_contig2_1273961_1274659_+

3. hydrogen-sulfide:NADP+ oxidoreductase (SULFITE-REDUCT-RXN)
   sulfite + 3 NADPH + 5 H+ => hydrogen sulfide + 3 NADP+ + 3 H2O  (cytosol)
   Genes: (bin_126_contig2_1278985_1280154_+) or (bin_126_contig2_1278455_1279078_+) or (bin_126_contig2_1277991_1278560_+)

Genes: bin_126_contig2_1278985_1280154_+, bin_126_contig2_1278455_1279078_+, bin_126_contig2_1277991_1278560_+, bin_126_contig2_1276454_1277425_+, bin_126_contig2_1274724_1275518_+, bin_126_contig2_1275801_1276418_+, bin_126_contig2_1275547_1275714_+, bin_126_contig2_1273961_1274659_+